Cardiolipin Biosynthesis CL(i-12:0/13:0/17:0/19:0) (SMP0227949)

Organism: Homo sapiens
Category: Metabolite Pathway / Metabolic

Description
Cardiolipin (CL) is an important component of the inner mitochondrial membrane where it constitutes about 20% of the total lipid composition. It is essential for the optimal function of numerous enzymes that are involved in mitochondrial energy metabolism (Wikipedia). Cardiolipin biosynthesis occurs mainly in the mitochondria, but there also exists an alternative synthesis route for CDP-diacylglycerol that takes place in the endoplasmic reticulum. This second route may supplement this pathway. All membrane-localized enzymes are coloured dark green in the image. First, dihydroxyacetone phosphate (or glycerone phosphate) from glycolysis is used by the cytosolic enzyme glycerol-3-phosphate dehydrogenase [NAD(+)] to synthesize sn-glycerol 3-phosphate. Second, the mitochondrial outer membrane enzyme glycerol-3-phosphate acyltransferase esterifies an acyl-group to the sn-1 position of sn-glycerol 3-phosphate to form 1-acyl-sn-glycerol 3-phosphate (lysophosphatidic acid or LPA). Third, the enzyme 1-acyl-sn-glycerol-3-phosphate acyltransferase converts LPA into phosphatidic acid (PA or 1,2-diacyl-sn-glycerol 3-phosphate) by esterifying an acyl-group to the sn-2 position of the glycerol backbone. PA is then transferred to the inner mitochondrial membrane to continue cardiolipin synthesis. Fourth, magnesium-dependent phosphatidate cytidylyltransferase catalyzes the conversion of PA into CDP-diacylglycerol. Fifth, CDP-diacylglycerol--glycerol-3-phosphate 3-phosphatidyltransferase synthesizes phosphatidylglycerophosphate (PGP). Sixth, phosphatidylglycerophosphatase and protein-tyrosine phosphatase dephosphorylates PGP to form phosphatidylglycerol (PG). Last, cardiolipin synthase catalyzes the synthesis of cardiolipin by transferring a phosphatidyl group from a second CDP-diacylglycerol to PG. It requires a divalent metal cation cofactor.

Reactions among these elements
1. Dihydroxyacetone phosphate + NADH => Glycerol 3-phosphate + NAD; catalysed by Glycerol-3-phosphate dehydrogenase [NAD(+)], cytoplasmic (GPD1)
2. Isododecanoyl-CoA + Glycerol 3-phosphate => Coenzyme A + LysoPA(i-12:0/0:0); catalysed by Glycerol-3-phosphate acyltransferase (GPAM)

Proteins
Glycerol-3-phosphate dehydrogenase [NAD(+)], cytoplasmic (GPD1, P21695); 1-Acyl-sn-glycerol-3-phosphate acyltransferase epsilon (AGPAT5, Q9NUQ2); Phosphatidate cytidylyltransferase 2 (CDS2, O95674); CDP-diacylglycerol--glycerol-3-phosphate 3-phosphatidyltransferase, mitochondrial (PGS1, Q32NB8); Phosphatidylglycerophosphatase and protein-tyrosine phosphatase 1 (PTPMT1, Q8WUK0); Cardiolipin synthase (CRLS1, Q9UJA2); Glycerol-3-phosphate acyltransferase

Genes in the diagram
GPAM

Metabolites
Coenzyme A; Cytidine monophosphate; Cytidine triphosphate; Dihydroxyacetone phosphate; Glycerol 3-phosphate; Hydrogen Ion; Isododecanoyl-CoA; LysoPA(i-12:0/0:0); NAD; NADH; PG(16:0/16:0); Phosphate; Pyrophosphate; Tridecanoyl-CoA; Water

References
PMID 16678169, PMID 21173190, PMID 22409430, PMID 16460752, PMID 24549054, PMID 7772607, PMID 14702039, PMID 17974005